A KEGG organism pathway
Organism: Neisseria meningitidis 053442 (serogroup C) (Prokaryotes > Bacteria > Betaproteobacteria > Neisseria)
Genes are placed on KEGG's reference pathway by orthology. The organism may not use every step.

Reactions:
1-Hydroxymethylnaphthalene => 1-Naphthaldehyde. 1-Hydroxymethylnaphthalene + NAD+ <=> 1-Naphthaldehyde + NADH + H+ (R06917, EC 1.1.1.1). Catalysed by S-(hydroxymethyl)glutathione dehydrogenase / alcohol dehydrogenase: adhC (NMCC_1217); alcohol dehydrogenase, propanol-preferring: adhP (NMCC_0488).
(2-Naphthyl)methanol => 2-Naphthaldehyde. (2-Naphthyl)methanol + NAD+ <=> 2-Naphthaldehyde + NADH + H+ (R06927, EC 1.1.1.1). Catalysed by S-(hydroxymethyl)glutathione dehydrogenase / alcohol dehydrogenase: adhC; alcohol dehydrogenase, propanol-preferring: adhP.

This pathway is Naphthalene degradation - Neisseria meningitidis 053442 (serogroup C).
KEGG pathway nmn00626
Class: Metabolism > Xenobiotics biodegradation and metabolism
